One subsystem of purine metabolism (elixir2026-project22/automatic_layout_following_our_rules), a genome-scale metabolic model of an organism or community that the file does not name: 3 reactions.

1. BR22743, EC 2.7.11.31, 3.5.4.17, 3.5.4.18, 3.5.4.3, 3.5.4.4, 3.5.4.6, 3.5.4.7
   H2O + AMP <=> IMP + NH3  (default)
   KEGG R00181

2. BR22741, EC 3.5.4.15, 3.5.4.17, 3.5.4.18, 3.5.4.3, 3.5.4.31, 3.5.4.4, 3.5.4.6, 3.5.4.7
   H2O + adenosine <=> NH3 + Inosine  (default)
   KEGG R01560

3. BS141041, EC 3.5.4.17, 3.5.4.18, 3.5.4.3, 3.5.4.4
   H2O + 2'-deoxyadenosine <=> NH3 + deoxyinosine  (default)
   KEGG R02556

Subsystem: EC 3.5.4.18 ATP deaminase